One subsystem of AGORA2 Enterococcus faecalis B4018, a genome-scale metabolic model of Enterococcus faecalis B4018, version 2.01: 3 reactions.

reaction | equation | compartment | EC | gene rule | PMID
Beta-2-1 fructan degradation, extracellular | 2 Water + Kestose (2 fru, 1 glc inulin-type fructo-oligosaccharide) -> 2 D-Fructose + D-glucose | extracellular space | 3.2.1.65 | - | -
Beta-2-1 fructan degradation, extracellular | 4 Water + Kestopentaose (4 fru, 1 glc inulin-type fructo-oligosaccharide) -> 4 D-Fructose + D-glucose | extracellular space | 3.2.1.65 | - | -
Beta-2-1 fructan degradation, extracellular | 3 Water + Kestotetraose (3 fru, 1 glc inulin-type fructo-oligosaccharide) -> 3 D-Fructose + D-glucose | extracellular space | 3.2.1.65 | - | -

Subsystem: Plant polysaccharide degradation